Pentose phosphate pathway in Saccharomyces cerevisiae S288C
Subsystem of The Consensus Genome-Scale Metabolic Model of Yeast (SysBioChalmers/overflow), a genome-scale metabolic model of Saccharomyces cerevisiae S288C. It holds 42 reactions and 21 genes.

- 0.21453 prot_P25332 + 2-deoxy-D-ribose + ATP → 2-deoxy-D-ribose 5-phosphate + ADP + H+ in the cytoplasm. deoxyribokinase (EC 2.7.1.15), encoded by RBK1. KEGG R02750; MetaNetX MNXR97781.
- 0.21453 prot_P25332 + ATP + D-ribose → ADP + H+ + ribose-5-phosphate in the cytoplasm. ribokinase (EC 2.7.1.15), encoded by RBK1. PMID 1964349. KEGG R01051; MetaNetX MNXR103431. KEGG ID curated (PR #220)
- 0.0815401 prot_P33401 + ribose-5-phosphate → alpha-D-ribose 1-phosphate(2-) in the cytoplasm. phosphopentomutase (reversible) (EC 5.4.2.2, 5.4.2.7), encoded by PGM1. MetaNetX MNXR103115.
- 0.0815401 prot_P33401 + alpha-D-ribose 1-phosphate(2-) → ribose-5-phosphate in the cytoplasm. phosphopentomutase (EC 5.4.2.2, 5.4.2.7), encoded by PGM1. MetaNetX MNXR103115.
- 0.0815103 prot_P37012 + ribose-5-phosphate → alpha-D-ribose 1-phosphate(2-) in the cytoplasm. phosphopentomutase (reversible) (EC 5.4.2.2, 5.4.2.7), encoded by PGM2. MetaNetX MNXR103115.
- 0.0815103 prot_P37012 + alpha-D-ribose 1-phosphate(2-) → ribose-5-phosphate in the cytoplasm. phosphopentomutase (EC 5.4.2.2, 5.4.2.7), encoded by PGM2. MetaNetX MNXR103115.
- 0.10671 prot_Q03262 + ribose-5-phosphate → alpha-D-ribose 1-phosphate(2-) in the cytoplasm. phosphopentomutase (reversible) (EC 5.4.2.2, 5.4.2.7), encoded by PRM15. MetaNetX MNXR103115.
- 0.10671 prot_Q03262 + alpha-D-ribose 1-phosphate(2-) → ribose-5-phosphate in the cytoplasm. phosphopentomutase (EC 5.4.2.2, 5.4.2.7), encoded by PRM15. MetaNetX MNXR103115.
- 0.15651 prot_P32895 + 0.115652 prot_P38620 + ATP + ribose-5-phosphate → AMP + H+ + PRPP in the cytoplasm. phosphoribosylpyrophosphate synthetase (EC 2.7.6.1), encoded by PRS1 and PRS2. PMID 10212224. MetaNetX MNXR103215.
- 0.15651 prot_P32895 + 0.116846 prot_P38689 + ATP + ribose-5-phosphate → AMP + H+ + PRPP in the cytoplasm. phosphoribosylpyrophosphate synthetase (EC 2.7.6.1), encoded by PRS1 and PRS3. PMID 10212224. MetaNetX MNXR103215.
- 0.15651 prot_P32895 + 0.118829 prot_P38063 + ATP + ribose-5-phosphate → AMP + H+ + PRPP in the cytoplasm. phosphoribosylpyrophosphate synthetase (EC 2.7.6.1), encoded by PRS1 and PRS4. PMID 10212224. MetaNetX MNXR103215.
- 0.115652 prot_P38620 + 0.177994 prot_Q12265 + ATP + ribose-5-phosphate → AMP + H+ + PRPP in the cytoplasm. phosphoribosylpyrophosphate synthetase (EC 2.7.6.1), encoded by PRS2 and PRS5. PMID 10212224. MetaNetX MNXR103215.
- 0.118829 prot_P38063 + 0.177994 prot_Q12265 + ATP + ribose-5-phosphate → AMP + H+ + PRPP in the cytoplasm. phosphoribosylpyrophosphate synthetase (EC 2.7.6.1), encoded by PRS4 and PRS5. PMID 10212224. MetaNetX MNXR103215.
- 0.81765 prot_Q12189 + ribose-5-phosphate → D-ribulose 5-phosphate in the cytoplasm. ribose-5-phosphate isomerase (reversible) (EC 5.3.1.6), encoded by RKI1. PMID 9763699. MetaNetX MNXR104084.
- 0.546848 prot_Q12189 + D-ribulose 5-phosphate → ribose-5-phosphate in the cytoplasm. ribose-5-phosphate isomerase (EC 5.3.1.6), encoded by RKI1. PMID 9763699. MetaNetX MNXR104084.
- 0.302049 prot_P33315 + D-xylulose 5-phosphate + ribose-5-phosphate → glyceraldehyde 3-phosphate + sedoheptulose 7-phosphate in the cytoplasm. transketolase 1 (EC 2.2.1.1), encoded by TKL2. PMID 8268320. MetaNetX MNXR104868.
- 0.796026 prot_P53228 + glyceraldehyde 3-phosphate + sedoheptulose 7-phosphate → D-erythrose 4-phosphate + D-fructose 6-phosphate in the cytoplasm. transaldolase (EC 2.2.1.2), encoded by NQM1. PMID 8300619. MetaNetX MNXR124173.
- 0.451892 prot_P53228 + D-erythrose 4-phosphate + D-fructose 6-phosphate → glyceraldehyde 3-phosphate + sedoheptulose 7-phosphate in the cytoplasm. transaldolase (reversible) (EC 2.2.1.2), encoded by NQM1. PMID 8300619. MetaNetX MNXR124173.
- 0.13717 prot_P15019 + glyceraldehyde 3-phosphate + sedoheptulose 7-phosphate → D-erythrose 4-phosphate + D-fructose 6-phosphate in the cytoplasm. transaldolase (EC 2.2.1.2), encoded by TAL1. PMID 8300619. MetaNetX MNXR124173.
- 0.13717 prot_P15019 + D-erythrose 4-phosphate + D-fructose 6-phosphate → glyceraldehyde 3-phosphate + sedoheptulose 7-phosphate in the cytoplasm. transaldolase (reversible) (EC 2.2.1.2), encoded by TAL1. PMID 8300619. MetaNetX MNXR124173.
- 0.302049 prot_P33315 + glyceraldehyde 3-phosphate + sedoheptulose 7-phosphate → D-xylulose 5-phosphate + ribose-5-phosphate in the cytoplasm. transketolase 1 (reversible) (EC 2.2.1.1), encoded by TKL2. PMID 8268320. MetaNetX MNXR104868.
- 0.0635512 prot_P46969 + D-xylulose 5-phosphate → D-ribulose 5-phosphate in the cytoplasm. ribulose 5-phosphate 3-epimerase (reversible) (EC 5.1.3.1), encoded by RPE1. PMID 9032985. KEGG R01529; MetaNetX MNXR104083.
- 0.0635512 prot_P46969 + D-ribulose 5-phosphate → D-xylulose 5-phosphate in the cytoplasm. ribulose 5-phosphate 3-epimerase (EC 5.1.3.1), encoded by RPE1. PMID 9032985. KEGG R01529; MetaNetX MNXR104083.
- 0.297126 prot_P23254 + D-xylulose 5-phosphate + ribose-5-phosphate → glyceraldehyde 3-phosphate + sedoheptulose 7-phosphate in the cytoplasm. transketolase 1 (EC 2.2.1.1), encoded by TKL1. PMID 8268320. MetaNetX MNXR104868.
- 0.297126 prot_P23254 + glyceraldehyde 3-phosphate + sedoheptulose 7-phosphate → D-xylulose 5-phosphate + ribose-5-phosphate in the cytoplasm. transketolase 1 (reversible) (EC 2.2.1.1), encoded by TKL1. PMID 8268320. MetaNetX MNXR104868.
- 0.302049 prot_P33315 + D-erythrose 4-phosphate + D-xylulose 5-phosphate → D-fructose 6-phosphate + glyceraldehyde 3-phosphate in the cytoplasm. transketolase 2 (EC 2.2.1.1), encoded by TKL2. MetaNetX MNXR124172.
- 0.302049 prot_P33315 + D-fructose 6-phosphate + glyceraldehyde 3-phosphate → D-erythrose 4-phosphate + D-xylulose 5-phosphate in the cytoplasm. transketolase 2 (reversible) (EC 2.2.1.1), encoded by TKL2. MetaNetX MNXR124172.
- 0.297126 prot_P23254 + D-erythrose 4-phosphate + D-xylulose 5-phosphate → D-fructose 6-phosphate + glyceraldehyde 3-phosphate in the cytoplasm. transketolase 2 (EC 2.2.1.1), encoded by TKL1. MetaNetX MNXR124172.
- 0.297126 prot_P23254 + D-fructose 6-phosphate + glyceraldehyde 3-phosphate → D-erythrose 4-phosphate + D-xylulose 5-phosphate in the cytoplasm. transketolase 2 (reversible) (EC 2.2.1.1), encoded by TKL1. MetaNetX MNXR124172.
- 0.173083 prot_standard + H+ + NADPH + 5-dehydro-D-gluconate → NADP(+) + D-gluconate in the cytoplasm. D-Gluconate:NADP+ 5-oxidoreductase (EC 1.1.1.-, 1.1.1.69), no gene assigned. KEGG R01740; MetaNetX MNXR95065. added after the Biolog update (PR #149); rhea:23936;5-dehydro-D-gluconate_C Source
- 0.0252502 prot_P11412 + D-glucose 6-phosphate + NADP(+) → 6-O-phosphono-D-glucono-1,5-lactone + H+ + NADPH in the cytoplasm. glucose 6-phosphate dehydrogenase (EC 1.1.1.49), encoded by ZWF1. PMID 2269430. KEGG R00835; MetaNetX MNXR99907.
- 0.895136 prot_P53315 + 6-O-phosphono-D-glucono-1,5-lactone + H2O → 6-phospho-D-gluconate + H+ in the cytoplasm. 6-phosphogluconolactonase (EC 3.1.1.31), encoded by SOL4. PMID 14454532. KEGG R02035; MetaNetX MNXR102539.
- 0.4115 prot_P53319 + 6-phospho-D-gluconate + NADP(+) → CO2 + D-ribulose 5-phosphate + NADPH in the cytoplasm. phosphogluconate dehydrogenase (EC 1.1.1.44), encoded by GND2. PMID 24626. KEGG R01528; MetaNetX MNXR100389.
- 0.4086 prot_P38720 + 6-phospho-D-gluconate + NADP(+) → CO2 + D-ribulose 5-phosphate + NADPH in the cytoplasm. phosphogluconate dehydrogenase (EC 1.1.1.44), encoded by GND1. PMID 24626. KEGG R01528; MetaNetX MNXR100389.
- 0.648392 prot_Q03786 + 6-phospho-D-gluconate + ADP + H+ → ATP + D-gluconate in the cytoplasm. ATP:D-Gluconate 6-phosphotransferase (reversible) (EC 2.7.1.12), encoded by YDR248C. KEGG R01737; MetaNetX MNXR100390. added after new annotation (PR #142)
- 0.648392 prot_Q03786 + ATP + D-gluconate → 6-phospho-D-gluconate + ADP + H+ in the cytoplasm. ATP:D-Gluconate 6-phosphotransferase (EC 2.7.1.12), encoded by YDR248C. KEGG R01737; MetaNetX MNXR100390. added after new annotation (PR #142)
- 0.173083 prot_standard + 6-phospho-D-gluconate + H2O → phosphate + D-gluconate in the cytoplasm. 6-phosphogluconate phosphatase (EC 3.1.3.-, 3.1.3.2, 3.1.3.29), no gene assigned. MetaNetX MNXR123213. metabolites observed in metabolomics data (PR #156) | model.S(610,3928) curated (PR #222)
- 0.874243 prot_P38858 + 6-O-phosphono-D-glucono-1,5-lactone + H2O → 6-phospho-D-gluconate + H+ in the cytoplasm. 6-phosphogluconolactonase (EC 3.1.1.31), encoded by SOL3. PMID 14454532. KEGG R02035; MetaNetX MNXR102539.
- 0.0815103 prot_P37012 + D-glucose 6-phosphate → D-glucose 1-phosphate in the cytoplasm. phosphoglucomutase (EC 5.4.2.2), encoded by PGM2. PMID 18042468, 8119301. KEGG R08639; MetaNetX MNXR102548.
- 0.0815103 prot_P37012 + D-glucose 1-phosphate → D-glucose 6-phosphate in the cytoplasm. phosphoglucomutase (reversible) (EC 5.4.2.2), encoded by PGM2. PMID 18042468, 8119301. KEGG R08639; MetaNetX MNXR102548.
- 0.0815401 prot_P33401 + D-glucose 6-phosphate → D-glucose 1-phosphate in the cytoplasm. phosphoglucomutase (EC 5.4.2.2), encoded by PGM1. PMID 18042468, 8119301. KEGG R08639; MetaNetX MNXR102548.
- 0.0815401 prot_P33401 + D-glucose 1-phosphate → D-glucose 6-phosphate in the cytoplasm. phosphoglucomutase (reversible) (EC 5.4.2.2), encoded by PGM1. PMID 18042468, 8119301. KEGG R08639; MetaNetX MNXR102548.

Genes: SOL4, SOL3, RBK1, ZWF1, PGM2, PGM1, GND2, GND1, PRM15, PRS1, PRS2, PRS3, PRS4, PRS5, RKI1, RPE1, NQM1, TAL1, TKL2, TKL1, YDR248C